AGORA2 Streptococcus agalactiae FSL S3 001: Nucleotide sugar metabolism
Organism: Streptococcus agalactiae FSL S3 001
4 reactions and 9 genes.

1. CDP-3,6-dideoxy-D-glucose 2-epimerase
   CDP-3,6-dideoxy-D-glucose <=> CDP-3,6-dideoxy-D-mannose  (cytosol)
   Genes: SAG0047_RS110875 or WP_000717639.1

2. Glucose-1-Phosphate Thymidylyltransferase, EC 2.7.7.24
   dTTP + D-Glucose 1-phosphate + H+ => dTDP-glucose(2-) + Diphosphate  (cytosol)
   Genes: rfbA or SAG0047_RS0110615

3. DTDPglucose 4, 6-Dehydratase, EC 4.2.1.46
   dTDP-glucose(2-) => dTDP-4-dehydro-6-deoxy-alpha-D-glucose(2-) + H2O  (cytosol)
   Genes: WP_000134275.1 or SAG0047_RS117165 or SAG0047_RS116450

4. ATP:D-ribose-5-phosphate 1-phosphotransferase
   ATP + alpha-D-Ribose 5-phosphate <=> ADP + H+ + D-Ribose 1,5-bisphosphate  (cytosol)
   Genes: SAG0047_RS111305 or WP_000068112.1

Genes: SAG0047_RS110875, WP_000717639.1, rfbA, SAG0047_RS0110615, SAG0047_RS111305, WP_000068112.1, WP_000134275.1, SAG0047_RS117165, SAG0047_RS116450